Cofactor and Prosthetic Group Biosynthesis, Porphyrin and Chlorophyll Metabolism in an organism or community that the file does not name
Subsystem of AP022324 (sDiegoMart/coralme), a genome-scale metabolic model of an organism or community that the file does not name. It holds 3 reactions and 3 genes.
The model file names no subsystems; reactions are grouped by the subsystem or pathway that their identifiers have in BiGG, VMH, KEGG or MetaCyc, so a group may be only a fragment of its pathway.

1. Hydrogenobyrinic acid a c diamide synthase  glutamine hydrolysing (HYGBDIAS), EC 6.3.5.11, 6.3.5.9
   2 ATP + H2O + 2 L-Glutamine + Hydrogenobyrinate → 2 ADP + 2 L-Glutamate + 2 H+ + Diphosphate + Hydrogenobyrinate a,c diamide  (cytosol)
   Genes: G_PA14_47760

2. Cobaltochelatase (COCHL), EC 6.6.1.2
   ATP + H2O + Co2+ + Hydrogenobyrinate a,c diamide → ADP + Phosphate + 2 H+ + Cob(II)yrinate a,c diamide  (cytosol)
   Genes: G_PA14_25970
   Rhea 15341, 15342; KEGG R05227; MetaNetX MNXR138179

3. Cobalamin biosynthesis (BLUB), EC 1.13.11.79
   H2O + O2 + Reduced FMN → Urea + D-Erythrose 4-phosphate + 5,6-Dimethylbenzimidazole + 1,2-Dioxopropanoic acid  (cytosol)
   Genes: G_PA14_47750
   MetaNetX MNXR96311